Selenoamino acid metabolism in an organism or community that the file does not name
Subsystem of SRR9205558.asm1 (Gibbons-Lab/2021_microbiome_course_data), a genome-scale metabolic model of an organism or community that the file does not name. It holds 6 reactions and 6 genes.
The model file names no subsystems; reactions are grouped by the subsystem or pathway that their identifiers have in BiGG, VMH, KEGG or MetaCyc, so a group may be only a fragment of its pathway.

reaction | equation | compartment | EC | gene rule | PMID
SEAHCYSHYD: Se-Adenosylselenohomocysteine hydrolase | H2O + Se-Adenosylselenohomocysteine => Adenosine + Selenohomocysteine | cytosol | 3.3.1.1 | k141_27_42 | -
SEAHCYSHYD_1: Se-Adenosylselenohomocysteine hydrolase | H2O + Se-Adenosylselenohomocysteine <=> Adenosine + Selenohomocysteine | cytosol | 3.3.1.1 | k141_27_42 | -
SELADT: Selenate adenylyltransferase | ATP + H+ + Selenate => Adenylylselenate + Diphosphate | cytosol | 2.7.7.4 | k141_41_73 or (k141_41_74 and k141_41_75) | -
ADSELK: Adenylyl-selenate kinase | Adenylylselenate + ATP => 3'-Phosphoadenylylselenate + ADP + H+ | cytosol | 2.7.1.25 | k141_41_73 or (k141_41_74 and k141_41_75) | -
ACSERL: O3-Acetyl-L-serine acetate-lyase (adding hydrogen sulfide), cytosol | O-Acetyl-L-serine + Selenide => Acetate + Selenocysteine | cytosol | 2.5.1.47 | k141_100_65 | -
SELCYSLY3: Selenocysteine lyase (nadph) | Nicotinamide adenine dinucleotide phosphate - reduced + Selenocysteine => L-Alanine + Nicotinamide adenine dinucleotide phosphate + Selenide | cytosol | - | k141_116_71 | -

Genes: k141_100_65, k141_41_73, k141_41_74, k141_41_75, k141_27_42, k141_116_71